Arginine and proline metabolism in Bacillus subtilis subsp. subtilis str. 168
Subsystem of gxh1_transposed_filled_constrained (YahyaFarooqi/AntiGEM), a genome-scale metabolic model of Bacillus subtilis subsp. subtilis str. 168. It holds 8 reactions and 12 genes.
The model file names no subsystems; reactions are grouped by the subsystem or pathway that their identifiers have in BiGG, VMH, KEGG or MetaCyc, so a group may be only a fragment of its pathway.

reaction | equation | compartment | EC | gene rule | PMID
Acetylglutamate kinase | N-Acetyl-L-glutamate + ATP => N-Acetyl-L-glutamyl 5-phosphate + ADP | cytosol | 2.7.2.8 | argB | -
N-acetyl-g-glutamyl-phosphate reductase | N-Acetyl-L-glutamate 5-semialdehyde + Nicotinamide adenine dinucleotide phosphate + Phosphate <=> N-Acetyl-L-glutamyl 5-phosphate + H+ + Nicotinamide adenine dinucleotide phosphate - reduced | cytosol | 1.2.1.38 | argC | -
Acetylornithine transaminase | N2-Acetyl-L-ornithine + 2-Oxoglutarate <=> N-Acetyl-L-glutamate 5-semialdehyde + L-Glutamate | cytosol | 2.6.1.11 | argD | -
Argininosuccinate synthase | L-Aspartate + ATP + L-Citrulline <=> AMP + N(omega)-(L-Arginino)succinate + H+ + Diphosphate | cytosol | 6.3.4.5 | argG | -
Argininosuccinate lyase | N(omega)-(L-Arginino)succinate <=> L-Arginine + Fumarate | cytosol | 4.3.2.1 | argH | -
Carbamoyl-phosphate synthase (glutamine-hydrolysing) | 2 ATP + L-Glutamine + H2O + Bicarbonate => 2 ADP + Carbamoyl phosphate + L-Glutamate + 2 H+ + Phosphate | cytosol | 6.3.5.5 | (carA and carB) or (pyrAA and pyrAB) | -
L-glutamate 5-semialdehyde dehydratase (spontaneous) | L-Glutamate 5-semialdehyde <=> 1-Pyrroline-5-carboxylate + H2O + H+ | cytosol | - | - | -
Pyrroline-5-carboxylate reductase | 1-Pyrroline-5-carboxylate + 2 H+ + Nicotinamide adenine dinucleotide phosphate - reduced => Nicotinamide adenine dinucleotide phosphate + L-Proline | cytosol | 1.5.1.2 | proCC or proH or proI | -

Genes: argB, argD, argH, argG, argC, carA, carB, pyrAA, pyrAB, proCC, proH, proI